Terpenoid backbone biosynthesis in Escherichia coli W
Subsystem of AGORA2 Escherichia coli W, a genome-scale metabolic model of Escherichia coli W, version 2.01. It holds 16 reactions and 9 genes.

reaction | equation | compartment | EC | gene rule | PMID
DXPS: 1-deoxy-D-xylulose 5-phosphate synthase | Glyceraldehyde 3-phosphate + H+ + Pyruvate → CO2 + 1-deoxy-D-xylulose 5-phosphate | cytosol | 4.1.3.37 | 566546.4.493.peg | -
DXPRIr: 1-deoxy-D-xylulose reductoisomerase, reversible | 1-deoxy-D-xylulose 5-phosphate + H+ + NADPH ⇌ 2-C-methyl-D-erythritol 4-phosphate + NADP+ | cytosol | 1.1.1.267 | WFL_RS00870 | -
MEPCT: 2-C-methyl-D-erythritol 4-phosphate cytidylyltransferase | 2-C-methyl-D-erythritol 4-phosphate + CTP + H+ → 4-(cytidine 5-diphospho)-2-C-methyl-D-erythritol + Diphosphate | cytosol | 2.7.7.60 | WFL_RS15150 | -
CDPMEK: 4-(cytidine 5-diphospho)-2-C-methyl-D-erythritol kinase | 4-(cytidine 5-diphospho)-2-C-methyl-D-erythritol + ATP → 2-phospho-4-(cytidine 5-diphospho)-2-C-methyl-D-erythritol + ADP + H+ | cytosol | 2.7.1.148 | WFL_RS06650 | -
MECDPS: 2-C-methyl-D-erythritol 2,4-cyclodiphosphate synthase | 2-phospho-4-(cytidine 5-diphospho)-2-C-methyl-D-erythritol → 2-C-methyl-D-erythritol 2,4-cyclodiphosphate + CMP | cytosol | 4.6.1.12 | WFL_RS15145 | -
MECDPDH2: 2C-methyl-D-erythritol 2,4 cyclodiphosphate dehydratase | 2-C-methyl-D-erythritol 2,4-cyclodiphosphate + NADH → 1-hydroxy-2-methyl-2-(E)-butenyl 4-diphosphate + H2O + NAD+ | cytosol | 1.17.7.1 | WFL_RS14075 | -
DMPPS: 1-hydroxy-2-methyl-2-(E)-butenyl 4-diphosphate reductase (dmpp) | 1-hydroxy-2-methyl-2-(E)-butenyl 4-diphosphate + H+ + NADH → Dimethylallyl diphosphate + H2O + NAD+ | cytosol | 1.17.1.2 | WFL_RS00145 | -
DMPPS2r: 4-hydroxy-3-methylbut-2-enyl diphosphate reductase (NADP), reversible | 1-hydroxy-2-methyl-2-(E)-butenyl 4-diphosphate + H+ + NADPH ⇌ Dimethylallyl diphosphate + H2O + NADP+ | cytosol | 1.17.1.2 | WFL_RS00145 | -
IPDPS: 1-hydroxy-2-methyl-2-(E)-butenyl 4-diphosphate reductase (ipdp) | 1-hydroxy-2-methyl-2-(E)-butenyl 4-diphosphate + H+ + NADH → H2O + Isopentenyl diphosphate + NAD+ | cytosol | 1.17.1.2 | WFL_RS00145 | -
GGTT: geranylgeranyltranstransferase | 2-trans,6-trans,10-trans-geranylgeranyl diphosphate(3-) + Isopentenyl diphosphate → all-trans-Pentaprenyl diphosphate + Diphosphate | cytosol | 2.5.1.81 | WFL_RS17710 | -
PPTT: trans-pentaprenyltranstransferase | Isopentenyl diphosphate + all-trans-Pentaprenyl diphosphate → all-trans-Hexaprenyl diphosphate + Diphosphate | cytosol | 2.5.1.90 | WFL_RS17710 | -
HEXTT: trans-hexaprenyltranstransferase | all-trans-Hexaprenyl diphosphate + Isopentenyl diphosphate → all-trans-Heptaprenyl diphosphate + Diphosphate | cytosol | 2.5.1.30 | WFL_RS17710 | -
HETT: all-trans-Heptaprenyltransferase | all-trans-Heptaprenyl diphosphate + Isopentenyl diphosphate → all-trans-Octaprenyl diphosphate + Diphosphate | cytosol | 2.5.1.90 | WFL_RS17710 | -
PREN: prenyl transferase | Farnesyl diphosphate + 4 Isopentenyl diphosphate → all-trans-Heptaprenyl diphosphate + 4 Diphosphate | cytosol | 2.5.1.30 | - | -
IPDPS2: isopentenyl-diphosphateNAD(P)+ oxidoreductase | 1-hydroxy-2-methyl-2-(E)-butenyl 4-diphosphate + H+ + NADPH → H2O + Isopentenyl diphosphate + NADP+ | cytosol | 1.17.1.2 | WFL_RS00145 | -
SDPNPT: solanesyl-diphosphate:4-hydroxybenzoate nonaprenyltransferase | 4-hydroxybenzoate + all-trans-Nonaprenyl diphosphate; solanesyl diphosphate ⇌ Nonaprenyl-4-hydroxybenzoate + Diphosphate | cytosol | - | WFL_RS22500 | -